A KEGG organism pathway
Organism: Methylorubrum extorquens AM1 (Prokaryotes > Bacteria > Alphaproteobacteria > Methylorubrum)
The steps and any description are KEGG's general ones. This genome's genes are matched to them by orthology.

Reaction sequence 1:
1) L-Glutamine => Carbamoyl phosphate. 2 ATP + L-Glutamine + HCO3- + H2O <=> 2 ADP + Orthophosphate + L-Glutamate + Carbamoyl phosphate (R00575, EC 6.3.5.5). Catalysed by carbamoyl-phosphate synthase large subunit: carB (Mex_1p0858); carbamoyl-phosphate synthase small subunit: carA (Mex_1p0440).
2) Carbamoyl phosphate => N-Carbamoyl-L-aspartate. Carbamoyl phosphate + L-Aspartate <=> Orthophosphate + N-Carbamoyl-L-aspartate (R01397, EC 2.1.3.2). Catalysed by aspartate carbamoyltransferase catalytic subunit: pyrB (Mex_1p3527).
3) N-Carbamoyl-L-aspartate <=> (S)-Dihydroorotate. (S)-Dihydroorotate + H2O <=> N-Carbamoyl-L-aspartate (R01993, EC 3.5.2.3). Catalysed by dihydroorotase: pyrC (Mex_1p3528), pyrC (Mex_1p4700).
4) (S)-Dihydroorotate <=> Orotate. (S)-Dihydroorotate + Quinone <=> Orotate + Hydroquinone (R01868, EC 1.3.5.2). Catalysed by dihydroorotate dehydrogenase: pyrD (Mex_1p2095).
5) Orotate + 5-Phospho-alpha-D-ribose 1-diphosphate <=> Orotidine 5'-phosphate. Orotidine 5'-phosphate + Diphosphate <=> Orotate + 5-Phospho-alpha-D-ribose 1-diphosphate (R01870, EC 2.4.2.10). Catalysed by orotate phosphoribosyltransferase: pyrE (Mex_1p3406).
6) Orotidine 5'-phosphate => UMP. Orotidine 5'-phosphate <=> UMP + CO2 (R00965, EC 4.1.1.23). Catalysed by orotidine-5'-phosphate decarboxylase: pyrF (Mex_1p1411).

Reaction sequence 2 (genes listed for only part of it):
1) UDP => dUDP. dUDP + Thioredoxin disulfide + H2O <=> Thioredoxin + UDP (R02018, EC 1.17.4.1). Catalysed by ribonucleoside-diphosphate reductase alpha chain: nrd (Mex_1p0872), nrd (Mex_2p0021).
2) dUDP <=> dUTP. Reaction R02331. No gene is listed for this step.
3) dUTP => dUMP. dUTP + H2O <=> dUMP + Diphosphate (R02100, EC 3.6.1.23). Catalysed by dUTP diphosphatase: dut (Mex_1p1415).
4) dUMP => dTMP. dUMP + 5,10-Methylenetetrahydrofolate <=> Dihydrofolate + dTMP (R02101, EC 2.1.1.45). Catalysed by thymidylate synthase: thyA (Mex_1p2853).
5) dTMP => dTDP. ATP + dTMP <=> ADP + dTDP (R02094, EC 2.7.4.9). Catalysed by dTMP kinase: tmk (Mex_1p4582), Mex_2p0607.
6) dTDP <=> dTTP. Reaction R02093. No gene is listed for this step.

Reaction sequence 3 (genes listed for only part of it):
1) Uracil => (Z)-3-Ureidoacrylate peracid. Uracil + Reduced FMN + Oxygen <=> (Z)-3-Ureidoacrylate peracid + FMN (R09936, EC 1.14.99.46). Catalysed by pyrimidine oxygenase: Mex_1p1664; flavin reductase: Mex_1p1660, Mex_1p3229.
2) (Z)-3-Ureidoacrylate peracid => (Z)-3-Peroxyaminoacrylate. (Z)-3-Ureidoacrylate peracid + H2O <=> (Z)-3-Peroxyaminoacrylate + Carbamate (R09947, EC 3.5.1.110). Catalysed by ureidoacrylate peracid hydrolase: rutB (Mex_1p1663).
3) (Z)-3-Peroxyaminoacrylate <=> Aminoacrylate (R09982). Catalysed by aminoacrylate peracid reductase: rutC (Mex_1p1662).
4) Aminoacrylate => 3-Oxopropanoate. Aminoacrylate + H2O <=> 3-Oxopropanoate + Ammonia (R09983, EC 3.5.1.-). Catalysed by aminoacrylate hydrolase: rutD (Mex_1p1661).
5) 3-Oxopropanoate => 3-Hydroxypropanoate. Reaction R09289. No gene is listed for this step.

Reaction sequence 4 (genes listed for only part of it):
1) UMP <=> UDP. ATP + UMP <=> ADP + UDP (R00158, EC 2.7.4.22). Catalysed by uridylate kinase: pyrH (Mex_1p2059).
2) UDP <=> UTP. Reaction R00156. No gene is listed for this step.
3) UTP => CTP. ATP + UTP + Ammonia <=> ADP + Orthophosphate + CTP (R00571, EC 6.3.4.2). Catalysed by CTP synthase: pyrG (Mex_1p5110). Alternatively: ATP + UTP + L-Glutamine + H2O <=> ADP + Orthophosphate + CTP + L-Glutamate (R00573, EC 6.3.4.2). Catalysed by CTP synthase: pyrG.
4) CTP <=> CDP. Reaction R00570. No gene is listed for this step.

Further reactions:
* 3-Ureidopropionate => beta-Alanine. 3-Ureidopropionate + H2O <=> beta-Alanine + CO2 + Ammonia (R00905, EC 3.5.1.6). Catalysed by beta-ureidopropionase / N-carbamoyl-L-amino-acid hydrolase: Mex_1p4124.
* (R)-3-Ureidoisobutyrate => (R)-3-Amino-2-methylpropanoate. (R)-3-Ureidoisobutyrate + H2O <=> (R)-3-Amino-2-methylpropanoate + CO2 + Ammonia (R04666, EC 3.5.1.6). Catalysed by beta-ureidopropionase / N-carbamoyl-L-amino-acid hydrolase: Mex_1p4124.
* Uracil => UMP. UMP + Diphosphate <=> Uracil + 5-Phospho-alpha-D-ribose 1-diphosphate (R00966, EC 2.4.2.9). Catalysed by uracil phosphoribosyltransferase: upp (Mex_1p1439).
* UMP => Uridine. UMP + H2O <=> Uridine + Orthophosphate (R00963, EC 3.1.3.5). Catalysed by 5'/3'-nucleotidase: surE (Mex_1p4626); 5'-nucleotidase / UDP-sugar diphosphatase: Mex_1p1365.
* dUMP => dUDP. ATP + dUMP <=> ADP + dUDP (R02098, EC 2.7.4.9). Catalysed by dTMP kinase: tmk, Mex_2p0607.
* dUMP => Deoxyuridine. dUMP + H2O <=> Deoxyuridine + Orthophosphate (R02102, EC 3.1.3.5, 3.1.3.89). Catalysed by 5'/3'-nucleotidase: surE; 5'-nucleotidase: Mex_1p4703; 5'-nucleotidase / UDP-sugar diphosphatase: Mex_1p1365.
* Deoxyuridine <=> Uracil. Deoxyuridine + Orthophosphate <=> Uracil + 2-Deoxy-D-ribose 1-phosphate (R02484, EC 2.4.2.4). Catalysed by thymidine phosphorylase: deoA (Mex_1p3168).
* dTMP => Thymidine. dTMP + H2O <=> Thymidine + Orthophosphate (R01569, EC 3.1.3.5, 3.1.3.89). Catalysed by 5'/3'-nucleotidase: surE; 5'-nucleotidase: Mex_1p4703; 5'-nucleotidase / UDP-sugar diphosphatase: Mex_1p1365.
* Thymidine <=> Thymine + 2-Deoxy-D-ribose 1-phosphate. Thymidine + Orthophosphate <=> Thymine + 2-Deoxy-D-ribose 1-phosphate (R01570, EC 2.4.2.4). Catalysed by thymidine phosphorylase: deoA.
* dTTP => dTMP. dTTP + H2O <=> dTMP + Diphosphate (R11323, EC 3.6.1.9, 3.6.1.-). Catalysed by nucleoside triphosphate diphosphatase: mazG (Mex_1p4291); nucleoside triphosphate pyrophosphatase: Mex_1p1382, Mex_1p2817.
* Ureidoacrylate => Aminoacrylate + Carbamate. Ureidoacrylate + H2O <=> Aminoacrylate + Carbamate (R09980, EC 3.5.1.110). Catalysed by ureidoacrylate peracid hydrolase: rutB.
* UTP => UMP. UTP + H2O <=> UMP + Diphosphate (R00662, EC 3.6.1.9, 3.6.1.-). Catalysed by nucleoside triphosphate diphosphatase: mazG; nucleoside triphosphate pyrophosphatase: Mex_1p1382, Mex_1p2817.
* CTP => CMP. CTP + H2O <=> CMP + Diphosphate (R00515, EC 3.6.1.9, 3.6.1.-). Catalysed by nucleoside triphosphate diphosphatase: mazG; nucleoside triphosphate pyrophosphatase: Mex_1p1382, Mex_1p2817.
* Cytosine => Uracil. Cytosine + H2O <=> Uracil + Ammonia (R00974, EC 3.5.4.1). Catalysed by cytosine/creatinine deaminase: Mex_1p1649.
* CMP => Cytidine. CMP + H2O <=> Cytidine + Orthophosphate (R00511, EC 3.1.3.5). Catalysed by 5'/3'-nucleotidase: surE; 5'-nucleotidase / UDP-sugar diphosphatase: Mex_1p1365.
* CMP <=> CDP. ATP + CMP <=> ADP + CDP (R00512, EC 2.7.4.25). Catalysed by CMP/dCMP kinase: cmk (Mex_1p2119).
* CDP => dCDP. dCDP + Thioredoxin disulfide + H2O <=> Thioredoxin + CDP (R02024, EC 1.17.4.1). Catalysed by ribonucleoside-diphosphate reductase alpha chain: nrd.
* dCMP => Deoxycytidine. dCMP + H2O <=> Deoxycytidine + Orthophosphate (R01664, EC 3.1.3.5, 3.1.3.89). Catalysed by 5'/3'-nucleotidase: surE; 5'-nucleotidase: Mex_1p4703; 5'-nucleotidase / UDP-sugar diphosphatase: Mex_1p1365.
* dCMP <=> dCDP. ATP + dCMP <=> ADP + dCDP (R01665, EC 2.7.4.25). Catalysed by CMP/dCMP kinase: cmk.
* Deoxycytidine => Deoxyuridine. Deoxycytidine + H2O <=> Deoxyuridine + Ammonia (R02485, EC 3.5.4.5). Catalysed by cytidine deaminase: cdd (Mex_1p3171).
* dCTP => dUTP. dCTP + H2O <=> dUTP + Ammonia (R02325, EC 3.5.4.13). Catalysed by dCTP deaminase: dcd (Mex_1p0286), Mex_2p0327.
* Cytidine => Uridine. Cytidine + H2O <=> Uridine + Ammonia (R01878, EC 3.5.4.5). Catalysed by cytidine deaminase: cdd.
* 5-Methylcytosine => Thymine. 5-Methylcytosine + H2O <=> Thymine + Ammonia (R01411, EC 3.5.4.1). Catalysed by cytosine/creatinine deaminase: Mex_1p1649.
* 2',3'-Cyclic UMP => 3'-UMP. 2',3'-Cyclic UMP + H2O <=> 3'-UMP (R03538, EC 3.1.4.16). Catalysed by 2',3'-cyclic-nucleotide 2'-phosphodiesterase: Mex_1p2363.
* 3'-UMP => Uridine. 3'-UMP + H2O <=> Uridine + Orthophosphate (R01877, EC 3.1.3.6). Catalysed by 5'/3'-nucleotidase: surE.
* 2',3'-Cyclic CMP => 3'-CMP. 2',3'-Cyclic CMP + H2O <=> 3'-CMP (R03929, EC 3.1.4.16). Catalysed by 2',3'-cyclic-nucleotide 2'-phosphodiesterase: Mex_1p2363.
* 3'-CMP => Cytidine. 3'-CMP + H2O <=> Cytidine + Orthophosphate (R02370, EC 3.1.3.6). Catalysed by 5'/3'-nucleotidase: surE.

Compounds on the reference map, across all species:
UDP; DNA; RNA; CMP; CTP; L-Glutamine; UTP; Urea; beta-Alanine; UMP; Uracil; CDP; 5-Phospho-alpha-D-ribose 1-diphosphate; Carbamoyl phosphate; Thymine; Thymidine; 3-Oxopropanoate; dCMP; Orotate; Uridine; (S)-Dihydroorotate; dTDP; dTMP; dUMP; Cytosine; Malonate; 5,6-Dihydrouracil; N-Carbamoyl-L-aspartate; dCTP; dTTP; dUTP; Cytidine; Deoxyuridine; 2-Deoxy-D-ribose 1-phosphate; dCDP; Barbiturate; Deoxycytidine; 3',5'-Cyclic CMP; 3-Hydroxypropanoate; Orotidine 5'-phosphate; Pseudouridine 5'-phosphate; (R)-3-Amino-2-methylpropanoate; dUDP; 3'-UMP; Carbamate; Pseudouridine; Methylmalonate; 2',3'-Cyclic CMP; 2',3'-Cyclic UMP; 5-Methylcytosine; 3-Ureidopropionate; 5-Hydroxymethyldeoxycytidylate; 5-Methylbarbiturate; 3'-CMP; P1,P4-Bis(5'-uridyl) tetraphosphate; 2'-Deoxy-5-hydroxymethylcytidine-5'-diphosphate; 2'-Deoxy-5-hydroxymethylcytidine-5'-triphosphate; 3-Oxo-3-ureidopropanoate; (Z)-3-Ureidoacrylate peracid; (Z)-3-Peroxyaminoacrylate; Aminoacrylate; Ureidoacrylate; 3-Oxo-3-ureidoisobutyrate; (R)-5,6-Dihydrothymine; (R)-3-Ureidoisobutyrate; 3',5'-Cyclic UMP

The pathway described above: Pyrimidine metabolism - Methylorubrum extorquens AM1
KEGG pathway mea00240
Class: Metabolism > Nucleotide metabolism

Related pathways:
* Pentose phosphate pathway; Arginine biosynthesis; Alanine, aspartate and glutamate metabolism; Valine, leucine and isoleucine degradation; beta-Alanine metabolism
